Glutathione metabolism in Rickettsia akari (strain Hartford)
Subsystem of Path2Models BMID000000141978, a genome-scale metabolic model of Rickettsia akari (strain Hartford). It holds 4 reactions and 3 genes.
The model assigns no subsystems; reactions are grouped by the KEGG pathway of their KEGG reaction, so a group may be only a fragment of its pathway. Arrows are two-way because the pipeline did not curate directions.

1. Isocitrate:NADP+ oxidoreductase (decarboxylating), EC 1.1.1.42
   CO(2) + 2-oxoglutarate + NADPH <=> NADP(+) + isocitrate(3-)  (intracellular)
   Genes: A1C_01920

2. RX:glutathione R-transferase, EC 2.5.1.18
   hexyl group + R-S-Glutathione <=> glutathione + RX  (intracellular)
   Genes: A1C_03645

3. L-cysteinylglycine dipeptidase, EC 3.4.11.1, 3.4.11.2, 3.4.11.23, 3.4.13.-, 3.4.13.18, 3.4.13.3
   H2O + L-cysteinylglycine <=> glycine + L-cysteine zwitterion  (intracellular)
   Genes: A1C_01025

4. R04951, EC 3.4.11.1, 3.4.11.2, 3.4.11.23, 3.4.13.-
   H2O + R-S-Cysteinylglycine <=> S-alkyl-L-cysteine + glycine  (intracellular)
   Genes: A1C_01025